A KEGG organism pathway
Organism: Azotobacter vinelandii CA6 (Prokaryotes > Bacteria > other Gammaproteobacteria > Azotobacter)
Derived from the reference map by orthology, which does not show that the pathway is active here.

Interactions and regulation (reference wiring, genes placed by orthology):
- Key: -> activation, -| inhibition, => induced expression, =| repressed expression, --- binding, -+- dissociation, ..> indirect effect, -/- lost interaction, ... state change.
- AvCA6_31150 [cpxR]/AvCA6_15610 [cpxR] => AvCA6_07510 [amiABC]/AvCA6_29220 [amiABC]; mucD; dsbA/AvCA6_09670 [dsbA]; AvCA6_19090 [PPIA]
- AvCA6_01880 [acrA]/AvCA6_44050 [acrA]/AvCA6_51550 [acrA] --- AvCA6_01890 [acrB]/AvCA6_51560 [acrB]/AvCA6_44060 [acrB]
- the complex of AvCA6_01880 [acrA]/AvCA6_44050 [acrA]/AvCA6_51550 [acrA] + AvCA6_01890 [acrB]/AvCA6_51560 [acrB]/AvCA6_44060 [acrB] --- eexF
- lpxA -> KDO2-lipid A

Genes:
- AvCA6_31150: Response regulator [K07662]
- AvCA6_15610: Response regulator, transciptional regulatory protein [K07662]
- AvCA6_07510: N-acetylmuramoyl-L-alanine amidase [K01448; EC 3.5.1.28]
- AvCA6_29220: N-acetylmuramoyl-L-alanine amidase [K01448; EC 3.5.1.28]
- mucD (AvCA6_13730): HtrA serine protease [K04771; EC 3.4.21.107]
- dsbA (AvCA6_01990): Thiol:disulfide interchange protein DsbA [K03673; EC 1.8.4.15]
- AvCA6_09670: thioredoxin-like fold protein [K03673; EC 1.8.4.15]
- AvCA6_19090: peptidyl-prolyl cis-trans isomerase [K03767; EC 5.2.1.8]
- AvCA6_01880: Secretion protein HlyD [K03585]
- AvCA6_44050: multidrug efflux pump membrane fusion protein [K03585]
- AvCA6_51550: multidrug efflux pump membrane fusion protein [K03585]
- AvCA6_01890: Hydrophobe/amphiphile efflux-1 HAE1 [K18138]
- AvCA6_51560: multidrug efflux pump RND-family transporter protein [K18138]
- AvCA6_44060: multidrug efflux pump HAE1-family transporter protein [K18138]
- eexF (AvCA6_16260): Type I secretion outer membrane protein [K12340]
- lpxA (AvCA6_38870): UDP-N-acetylglucosamine acyltransferase [K00677; EC 2.3.1.129]
- AvCA6_18850: hypothetical protein [K14205; EC 2.3.2.3]

The pathway described above: Cationic antimicrobial peptide (CAMP) resistance - Azotobacter vinelandii CA6
KEGG pathway avd01503
Class: Human Diseases > Drug resistance: antimicrobial
